Path2Models BMID000000140856: Tetracycline biosynthesis
Organism: Shewanella baltica (strain OS195)
1 reaction and 1 gene.
The model assigns no subsystems; reactions are grouped by the KEGG pathway of their KEGG reaction, so a group may be only a fragment of its pathway. Arrows are two-way because the pipeline did not curate directions.

- H(+) + malonyl-CoA(5-) + ADP + phosphate <-> acetyl-CoA(4-) + ATP + bicarbonate in the intracellular. Acetyl-CoA:carbon-dioxide ligase (ADP-forming) (EC 6.4.1.2), encoded by Sbal195_3981.